One subsystem of Model Exported from COBRA Toolbox (emilpaulitz/PCM), a genome-scale metabolic model of Arabidopsis thaliana: 210 reactions (part 2 of 2).

reaction | equation | compartment | EC | gene rule | PMID
SLIME reaction | [GL0301] TG(16:1(7Z)/16:1(7Z)/16:1(7Z)) [plastoglobuli] => 3 FA 16:1(7Z) chain [chloroplast] + TG backbone [chloroplast] | several | - | - | -
SLIME reaction | [GL0301] TG(16:0/16:0/16:3(7Z,10Z,13Z)) [plastoglobuli] => 2 FA 16:0 chain [chloroplast] + FA 16:3(7Z,10Z,13Z) chain [chloroplast] + TG backbone [chloroplast] | several | - | - | -
SLIME reaction | [GL0301] TG(16:2(7Z,10Z)/16:2(7Z,10Z)/16:0) [plastoglobuli] => FA 16:0 chain [chloroplast] + 2 FA 16:2(7Z,10Z) chain [chloroplast] + TG backbone [chloroplast] | several | - | - | -
SLIME reaction | [GL0301] TG(16:1(7Z)_16:1(7Z)_16:2(7Z,10Z)) [plastoglobuli] => 2 FA 16:1(7Z) chain [chloroplast] + FA 16:2(7Z,10Z) chain [chloroplast] + TG backbone [chloroplast] | several | - | - | -
SLIME reaction | [GL0301] TG(16:1(7Z)/16:0/16:3(7Z,10Z,13Z)) [plastoglobuli] => FA 16:0 chain [chloroplast] + FA 16:1(7Z) chain [chloroplast] + FA 16:3(7Z,10Z,13Z) chain [chloroplast] + TG backbone [chloroplast] | several | - | - | -
SLIME reaction | [GL0301] TG(16:2(7Z,10Z)/16:3(7Z,10Z,13Z)/16:0) [plastoglobuli] => FA 16:0 chain [chloroplast] + FA 16:2(7Z,10Z) chain [chloroplast] + FA 16:3(7Z,10Z,13Z) chain [chloroplast] + TG backbone [chloroplast] | several | - | - | -
SLIME reaction | [GL0301] TG(16:1(7Z)_16:2(7Z,10Z)_16:2(7Z,10Z)) [plastoglobuli] => FA 16:1(7Z) chain [chloroplast] + 2 FA 16:2(7Z,10Z) chain [chloroplast] + TG backbone [chloroplast] | several | - | - | -
SLIME reaction | [GL0301] TG(16:1(7Z)/16:1(7Z)/16:3(7Z,10Z,13Z)) [plastoglobuli] => 2 FA 16:1(7Z) chain [chloroplast] + FA 16:3(7Z,10Z,13Z) chain [chloroplast] + TG backbone [chloroplast] | several | - | - | -
SLIME reaction | [GL0301] TG(16:1(7Z)_16:2(7Z,10Z)_16:3(7Z,10Z,13Z)) [plastoglobuli] => FA 16:1(7Z) chain [chloroplast] + FA 16:2(7Z,10Z) chain [chloroplast] + FA 16:3(7Z,10Z,13Z) chain [chloroplast] + TG backbone [chloroplast] | several | - | - | -
SLIME reaction | [GL0301] TG(16:2(7Z,10Z)/16:2(7Z,10Z)/16:2(7Z,10Z)) [plastoglobuli] => 3 FA 16:2(7Z,10Z) chain [chloroplast] + TG backbone [chloroplast] | several | - | - | -
SLIME reaction | [GL0301] TG(16:2(7Z,10Z)_16:2(7Z,10Z)_16:3(7Z,10Z,13Z)) [plastoglobuli] => 2 FA 16:2(7Z,10Z) chain [chloroplast] + FA 16:3(7Z,10Z,13Z) chain [chloroplast] + TG backbone [chloroplast] | several | - | - | -
SLIME reaction | [GL0301] TG(16:2(7Z,10Z)/16:3(7Z,10Z,13Z)/16:3(7Z,10Z,13Z)) [plastoglobuli] => FA 16:2(7Z,10Z) chain [chloroplast] + 2 FA 16:3(7Z,10Z,13Z) chain [chloroplast] + TG backbone [chloroplast] | several | - | - | -
SLIME reaction | [GL0301] TG(16:0/16:0/18:0) [plastoglobuli] => 2 FA 16:0 chain [chloroplast] + FA 18:0 chain [chloroplast] + TG backbone [chloroplast] | several | - | - | -
SLIME reaction | [GL0301] TG(16:0_16:0_18:1(9Z)) [plastoglobuli] => 2 FA 16:0 chain [chloroplast] + FA 18:1(9Z) chain [chloroplast] + TG backbone [chloroplast] | several | - | - | -
SLIME reaction | [GL0301] TG(16:1(7Z)/16:0/18:0) [plastoglobuli] => FA 16:0 chain [chloroplast] + FA 16:1(7Z) chain [chloroplast] + FA 18:0 chain [chloroplast] + TG backbone [chloroplast] | several | - | - | -
SLIME reaction | [GL0301] TG(16:0_16:1(7Z)_18:1(9Z)) [plastoglobuli] => FA 16:0 chain [chloroplast] + FA 16:1(7Z) chain [chloroplast] + FA 18:1(9Z) chain [chloroplast] + TG backbone [chloroplast] | several | - | - | -
SLIME reaction | [GL0301] TG(16:1(7Z)/16:1(7Z)/18:0) [plastoglobuli] => 2 FA 16:1(7Z) chain [chloroplast] + FA 18:0 chain [chloroplast] + TG backbone [chloroplast] | several | - | - | -
SLIME reaction | [GL0301] TG(16:0/16:0/18:2(9Z,12Z)) [plastoglobuli] => 2 FA 16:0 chain [chloroplast] + FA 18:2(9Z,12Z) chain [chloroplast] + TG backbone [chloroplast] | several | - | - | -
SLIME reaction | [GL0301] TG(16:0_16:0_18:3(9Z,12Z,15Z)) [plastoglobuli] => 2 FA 16:0 chain [chloroplast] + FA 18:3(9Z,12Z,15Z) chain [chloroplast] + TG backbone [chloroplast] | several | - | - | -
SLIME reaction | [GL0301] TG(16:0_16:2(7Z,10Z)_18:1(9Z)) [plastoglobuli] => FA 16:0 chain [chloroplast] + FA 16:2(7Z,10Z) chain [chloroplast] + FA 18:1(9Z) chain [chloroplast] + TG backbone [chloroplast] | several | - | - | -
SLIME reaction | [GL0301] TG(16:0_16:1(7Z)_18:2(9Z,12Z)) [plastoglobuli] => FA 16:0 chain [chloroplast] + FA 16:1(7Z) chain [chloroplast] + FA 18:2(9Z,12Z) chain [chloroplast] + TG backbone [chloroplast] | several | - | - | -
SLIME reaction | [GL0301] TG(16:1(7Z)_16:1(7Z)_18:1(9Z)) [plastoglobuli] => 2 FA 16:1(7Z) chain [chloroplast] + FA 18:1(9Z) chain [chloroplast] + TG backbone [chloroplast] | several | - | - | -
SLIME reaction | [GL0301] TG(16:1(7Z)/16:2(7Z,10Z)/18:0) [plastoglobuli] => FA 16:1(7Z) chain [chloroplast] + FA 16:2(7Z,10Z) chain [chloroplast] + FA 18:0 chain [chloroplast] + TG backbone [chloroplast] | several | - | - | -
SLIME reaction | [GL0301] TG(18:2(9Z,12Z)/16:2(7Z,10Z)/16:0) [plastoglobuli] => FA 16:0 chain [chloroplast] + FA 16:2(7Z,10Z) chain [chloroplast] + FA 18:2(9Z,12Z) chain [chloroplast] + TG backbone [chloroplast] | several | - | - | -
SLIME reaction | [GL0301] TG(16:0_16:1(7Z)_18:3(9Z,12Z,15Z)) [plastoglobuli] => FA 16:0 chain [chloroplast] + FA 16:1(7Z) chain [chloroplast] + FA 18:3(9Z,12Z,15Z) chain [chloroplast] + TG backbone [chloroplast] | several | - | - | -
SLIME reaction | [GL0301] TG(16:1(7Z)_16:2(7Z,10Z)_18:1(9Z)) [plastoglobuli] => FA 16:1(7Z) chain [chloroplast] + FA 16:2(7Z,10Z) chain [chloroplast] + FA 18:1(9Z) chain [chloroplast] + TG backbone [chloroplast] | several | - | - | -
SLIME reaction | [GL0301] TG(16:1(7Z)_16:1(7Z)_18:2(9Z,12Z)) [plastoglobuli] => 2 FA 16:1(7Z) chain [chloroplast] + FA 18:2(9Z,12Z) chain [chloroplast] + TG backbone [chloroplast] | several | - | - | -
SLIME reaction | [GL0301] TG(18:1(9Z)/16:0/16:3(7Z,10Z,13Z)) [plastoglobuli] => FA 16:0 chain [chloroplast] + FA 16:3(7Z,10Z,13Z) chain [chloroplast] + FA 18:1(9Z) chain [chloroplast] + TG backbone [chloroplast] | several | - | - | -
SLIME reaction | [GL0301] TG(16:2(7Z,10Z)/16:2(7Z,10Z)/18:0) [plastoglobuli] => 2 FA 16:2(7Z,10Z) chain [chloroplast] + FA 18:0 chain [chloroplast] + TG backbone [chloroplast] | several | - | - | -
SLIME reaction | [GL0301] TG(18:2(9Z,12Z)/16:3(7Z,10Z,13Z)/16:0) [plastoglobuli] => FA 16:0 chain [chloroplast] + FA 16:3(7Z,10Z,13Z) chain [chloroplast] + FA 18:2(9Z,12Z) chain [chloroplast] + TG backbone [chloroplast] | several | - | - | -
SLIME reaction | [GL0301] TG(16:0_16:2(7Z,10Z)_18:3(9Z,12Z,15Z)) [plastoglobuli] => FA 16:0 chain [chloroplast] + FA 16:2(7Z,10Z) chain [chloroplast] + FA 18:3(9Z,12Z,15Z) chain [chloroplast] + TG backbone [chloroplast] | several | - | - | -
SLIME reaction | [GL0301] TG(16:1(7Z)_16:2(7Z,10Z)_18:2(9Z,12Z)) [plastoglobuli] => FA 16:1(7Z) chain [chloroplast] + FA 16:2(7Z,10Z) chain [chloroplast] + FA 18:2(9Z,12Z) chain [chloroplast] + TG backbone [chloroplast] | several | - | - | -
SLIME reaction | [GL0301] TG(16:2(7Z,10Z)_16:2(7Z,10Z)_18:1(9Z)) [plastoglobuli] => 2 FA 16:2(7Z,10Z) chain [chloroplast] + FA 18:1(9Z) chain [chloroplast] + TG backbone [chloroplast] | several | - | - | -
SLIME reaction | [GL0301] TG(18:1(9Z)/16:1(7Z)/16:3(7Z,10Z,13Z)) [plastoglobuli] => FA 16:1(7Z) chain [chloroplast] + FA 16:3(7Z,10Z,13Z) chain [chloroplast] + FA 18:1(9Z) chain [chloroplast] + TG backbone [chloroplast] | several | - | - | -
SLIME reaction | [GL0301] TG(16:2(7Z,10Z)/16:3(7Z,10Z,13Z)/18:0) [plastoglobuli] => FA 16:2(7Z,10Z) chain [chloroplast] + FA 16:3(7Z,10Z,13Z) chain [chloroplast] + FA 18:0 chain [chloroplast] + TG backbone [chloroplast] | several | - | - | -
SLIME reaction | [GL0301] TG(16:1(7Z)/16:1(7Z)/18:3(9Z,12Z,15Z)) [plastoglobuli] => 2 FA 16:1(7Z) chain [chloroplast] + FA 18:3(9Z,12Z,15Z) chain [chloroplast] + TG backbone [chloroplast] | several | - | - | -
SLIME reaction | [GL0301] TG(16:0_16:3(7Z,10Z,13Z)_18:3(9Z,12Z,15Z)) [plastoglobuli] => FA 16:0 chain [chloroplast] + FA 16:3(7Z,10Z,13Z) chain [chloroplast] + FA 18:3(9Z,12Z,15Z) chain [chloroplast] + TG backbone [chloroplast] | several | - | - | -
SLIME reaction | [GL0301] TG(16:1(7Z)_16:3(7Z,10Z,13Z)_18:2(9Z,12Z)) [plastoglobuli] => FA 16:1(7Z) chain [chloroplast] + FA 16:3(7Z,10Z,13Z) chain [chloroplast] + FA 18:2(9Z,12Z) chain [chloroplast] + TG backbone [chloroplast] | several | - | - | -
SLIME reaction | [GL0301] TG(16:1(7Z)_16:2(7Z,10Z)_18:3(9Z,12Z,15Z)) [plastoglobuli] => FA 16:1(7Z) chain [chloroplast] + FA 16:2(7Z,10Z) chain [chloroplast] + FA 18:3(9Z,12Z,15Z) chain [chloroplast] + TG backbone [chloroplast] | several | - | - | -
SLIME reaction | [GL0301] TG(16:2(7Z,10Z)_16:2(7Z,10Z)_18:2(9Z,12Z)) [plastoglobuli] => 2 FA 16:2(7Z,10Z) chain [chloroplast] + FA 18:2(9Z,12Z) chain [chloroplast] + TG backbone [chloroplast] | several | - | - | -
SLIME reaction | [GL0301] TG(16:2(7Z,10Z)_16:3(7Z,10Z,13Z)_18:1(9Z)) [plastoglobuli] => FA 16:2(7Z,10Z) chain [chloroplast] + FA 16:3(7Z,10Z,13Z) chain [chloroplast] + FA 18:1(9Z) chain [chloroplast] + TG backbone [chloroplast] | several | - | - | -
SLIME reaction | [GL0301] TG(18:3(9Z,12Z,15Z)/16:3(7Z,10Z,13Z)/16:1(7Z)) [plastoglobuli] => FA 16:1(7Z) chain [chloroplast] + FA 16:3(7Z,10Z,13Z) chain [chloroplast] + FA 18:3(9Z,12Z,15Z) chain [chloroplast] + TG backbone [chloroplast] | several | - | - | -
SLIME reaction | [GL0301] TG(16:2(7Z,10Z)_16:3(7Z,10Z,13Z)_18:2(9Z,12Z)) [plastoglobuli] => FA 16:2(7Z,10Z) chain [chloroplast] + FA 16:3(7Z,10Z,13Z) chain [chloroplast] + FA 18:2(9Z,12Z) chain [chloroplast] + TG backbone [chloroplast] | several | - | - | -
SLIME reaction | [GL0301] TG(16:2(7Z,10Z)_16:2(7Z,10Z)_18:3(9Z,12Z,15Z)) [plastoglobuli] => 2 FA 16:2(7Z,10Z) chain [chloroplast] + FA 18:3(9Z,12Z,15Z) chain [chloroplast] + TG backbone [chloroplast] | several | - | - | -
SLIME reaction | [GL0301] TG(16:2(7Z,10Z)_16:3(7Z,10Z,13Z)_18:3(9Z,12Z,15Z)) [plastoglobuli] => FA 16:2(7Z,10Z) chain [chloroplast] + FA 16:3(7Z,10Z,13Z) chain [chloroplast] + FA 18:3(9Z,12Z,15Z) chain [chloroplast] + TG backbone [chloroplast] | several | - | - | -
SLIME reaction | [GL0301] TG(18:2(9Z,12Z)/16:3(7Z,10Z,13Z)/16:3(7Z,10Z,13Z)) [plastoglobuli] => 2 FA 16:3(7Z,10Z,13Z) chain [chloroplast] + FA 18:2(9Z,12Z) chain [chloroplast] + TG backbone [chloroplast] | several | - | - | -
SLIME reaction | [GL0301] TG(18:3(9Z,12Z,15Z)/16:3(7Z,10Z,13Z)/16:3(7Z,10Z,13Z)) [plastoglobuli] => 2 FA 16:3(7Z,10Z,13Z) chain [chloroplast] + FA 18:3(9Z,12Z,15Z) chain [chloroplast] + TG backbone [chloroplast] | several | - | - | -
SLIME reaction | [GL0301] TG(18:1(9Z)/16:0/18:0) [plastoglobuli] => FA 16:0 chain [chloroplast] + FA 18:0 chain [chloroplast] + FA 18:1(9Z) chain [chloroplast] + TG backbone [chloroplast] | several | - | - | -
SLIME reaction | [GL0301] TG(18:1(9Z)/16:1(7Z)/18:0) [plastoglobuli] => FA 16:1(7Z) chain [chloroplast] + FA 18:0 chain [chloroplast] + FA 18:1(9Z) chain [chloroplast] + TG backbone [chloroplast] | several | - | - | -
SLIME reaction | [GL0301] TG(18:1(9Z)/16:0/18:1(9Z)) [plastoglobuli] => FA 16:0 chain [chloroplast] + 2 FA 18:1(9Z) chain [chloroplast] + TG backbone [chloroplast] | several | - | - | -
SLIME reaction | [GL0301] TG(16:0_18:1(9Z)_18:2(9Z,12Z)) [plastoglobuli] => FA 16:0 chain [chloroplast] + FA 18:1(9Z) chain [chloroplast] + FA 18:2(9Z,12Z) chain [chloroplast] + TG backbone [chloroplast] | several | - | - | -
SLIME reaction | [GL0301] TG(16:0/18:3(9Z,12Z,15Z)/18:0) [plastoglobuli] => FA 16:0 chain [chloroplast] + FA 18:0 chain [chloroplast] + FA 18:3(9Z,12Z,15Z) chain [chloroplast] + TG backbone [chloroplast] | several | - | - | -
SLIME reaction | [GL0301] TG(18:1(9Z)/16:2(7Z,10Z)/18:0) [plastoglobuli] => FA 16:2(7Z,10Z) chain [chloroplast] + FA 18:0 chain [chloroplast] + FA 18:1(9Z) chain [chloroplast] + TG backbone [chloroplast] | several | - | - | -
SLIME reaction | [GL0301] TG(18:2(9Z,12Z)/16:1(7Z)/18:0) [plastoglobuli] => FA 16:1(7Z) chain [chloroplast] + FA 18:0 chain [chloroplast] + FA 18:2(9Z,12Z) chain [chloroplast] + TG backbone [chloroplast] | several | - | - | -
SLIME reaction | [GL0301] TG(18:1(9Z)/16:1(7Z)/18:1(9Z)) [plastoglobuli] => FA 16:1(7Z) chain [chloroplast] + 2 FA 18:1(9Z) chain [chloroplast] + TG backbone [chloroplast] | several | - | - | -
SLIME reaction | [GL0301] TG(18:2(9Z,12Z)/18:2(9Z,12Z)/16:0) [plastoglobuli] => FA 16:0 chain [chloroplast] + 2 FA 18:2(9Z,12Z) chain [chloroplast] + TG backbone [chloroplast] | several | - | - | -
SLIME reaction | [GL0301] TG(16:1(7Z)_18:1(9Z)_18:2(9Z,12Z)) [plastoglobuli] => FA 16:1(7Z) chain [chloroplast] + FA 18:1(9Z) chain [chloroplast] + FA 18:2(9Z,12Z) chain [chloroplast] + TG backbone [chloroplast] | several | - | - | -
SLIME reaction | [GL0301] TG(18:2(9Z,12Z)/16:2(7Z,10Z)/18:0) [plastoglobuli] => FA 16:2(7Z,10Z) chain [chloroplast] + FA 18:0 chain [chloroplast] + FA 18:2(9Z,12Z) chain [chloroplast] + TG backbone [chloroplast] | several | - | - | -
SLIME reaction | [GL0301] TG(16:0_18:1(9Z)_18:3(9Z,12Z,15Z)) [plastoglobuli] => FA 16:0 chain [chloroplast] + FA 18:1(9Z) chain [chloroplast] + FA 18:3(9Z,12Z,15Z) chain [chloroplast] + TG backbone [chloroplast] | several | - | - | -
SLIME reaction | [GL0301] TG(18:1(9Z)/16:2(7Z,10Z)/18:1(9Z)) [plastoglobuli] => FA 16:2(7Z,10Z) chain [chloroplast] + 2 FA 18:1(9Z) chain [chloroplast] + TG backbone [chloroplast] | several | - | - | -
SLIME reaction | [GL0301] TG(16:0_18:2(9Z,12Z)_18:3(9Z,12Z,15Z)) [plastoglobuli] => FA 16:0 chain [chloroplast] + FA 18:2(9Z,12Z) chain [chloroplast] + FA 18:3(9Z,12Z,15Z) chain [chloroplast] + TG backbone [chloroplast] | several | - | - | -
SLIME reaction | [GL0301] TG(16:1(7Z)_18:2(9Z,12Z)_18:2(9Z,12Z)) [plastoglobuli] => FA 16:1(7Z) chain [chloroplast] + 2 FA 18:2(9Z,12Z) chain [chloroplast] + TG backbone [chloroplast] | several | - | - | -
SLIME reaction | [GL0301] TG(16:2(7Z,10Z)_18:1(9Z)_18:2(9Z,12Z)) [plastoglobuli] => FA 16:2(7Z,10Z) chain [chloroplast] + FA 18:1(9Z) chain [chloroplast] + FA 18:2(9Z,12Z) chain [chloroplast] + TG backbone [chloroplast] | several | - | - | -
SLIME reaction | [GL0301] TG(18:2(9Z,12Z)/16:3(7Z,10Z,13Z)/18:0) [plastoglobuli] => FA 16:3(7Z,10Z,13Z) chain [chloroplast] + FA 18:0 chain [chloroplast] + FA 18:2(9Z,12Z) chain [chloroplast] + TG backbone [chloroplast] | several | - | - | -
SLIME reaction | [GL0301] TG(18:3(9Z,12Z,15Z)/16:2(7Z,10Z)/18:0) [plastoglobuli] => FA 16:2(7Z,10Z) chain [chloroplast] + FA 18:0 chain [chloroplast] + FA 18:3(9Z,12Z,15Z) chain [chloroplast] + TG backbone [chloroplast] | several | - | - | -
SLIME reaction | [GL0301] TG(18:1(9Z)/16:1(7Z)/18:3(9Z,12Z,15Z)) [plastoglobuli] => FA 16:1(7Z) chain [chloroplast] + FA 18:1(9Z) chain [chloroplast] + FA 18:3(9Z,12Z,15Z) chain [chloroplast] + TG backbone [chloroplast] | several | - | - | -
SLIME reaction | [GL0301] TG(16:0_18:3(9Z,12Z,15Z)_18:3(9Z,12Z,15Z)) [plastoglobuli] => FA 16:0 chain [chloroplast] + 2 FA 18:3(9Z,12Z,15Z) chain [chloroplast] + TG backbone [chloroplast] | several | - | - | -
SLIME reaction | [GL0301] TG(16:1(7Z)_18:2(9Z,12Z)_18:3(9Z,12Z,15Z)) [plastoglobuli] => FA 16:1(7Z) chain [chloroplast] + FA 18:2(9Z,12Z) chain [chloroplast] + FA 18:3(9Z,12Z,15Z) chain [chloroplast] + TG backbone [chloroplast] | several | - | - | -
SLIME reaction | [GL0301] TG(16:2(7Z,10Z)_18:2(9Z,12Z)_18:2(9Z,12Z)) [plastoglobuli] => FA 16:2(7Z,10Z) chain [chloroplast] + 2 FA 18:2(9Z,12Z) chain [chloroplast] + TG backbone [chloroplast] | several | - | - | -
SLIME reaction | [GL0301] TG(16:3(7Z,10Z,13Z)_18:1(9Z)_18:2(9Z,12Z)) [plastoglobuli] => FA 16:3(7Z,10Z,13Z) chain [chloroplast] + FA 18:1(9Z) chain [chloroplast] + FA 18:2(9Z,12Z) chain [chloroplast] + TG backbone [chloroplast] | several | - | - | -
SLIME reaction | [GL0301] TG(18:3(9Z,12Z,15Z)/16:3(7Z,10Z,13Z)/18:0) [plastoglobuli] => FA 16:3(7Z,10Z,13Z) chain [chloroplast] + FA 18:0 chain [chloroplast] + FA 18:3(9Z,12Z,15Z) chain [chloroplast] + TG backbone [chloroplast] | several | - | - | -
SLIME reaction | [GL0301] TG(16:2(7Z,10Z)_18:1(9Z)_18:3(9Z,12Z,15Z)) [plastoglobuli] => FA 16:2(7Z,10Z) chain [chloroplast] + FA 18:1(9Z) chain [chloroplast] + FA 18:3(9Z,12Z,15Z) chain [chloroplast] + TG backbone [chloroplast] | several | - | - | -
SLIME reaction | [GL0301] TG(18:3(9Z,12Z,15Z)/18:3(9Z,12Z,15Z)/16:1(7Z)) [plastoglobuli] => FA 16:1(7Z) chain [chloroplast] + 2 FA 18:3(9Z,12Z,15Z) chain [chloroplast] + TG backbone [chloroplast] | several | - | - | -
SLIME reaction | [GL0301] TG(16:2(7Z,10Z)_18:2(9Z,12Z)_18:3(9Z,12Z,15Z)) [plastoglobuli] => FA 16:2(7Z,10Z) chain [chloroplast] + FA 18:2(9Z,12Z) chain [chloroplast] + FA 18:3(9Z,12Z,15Z) chain [chloroplast] + TG backbone [chloroplast] | several | - | - | -
SLIME reaction | [GL0301] TG(16:3(7Z,10Z,13Z)_18:2(9Z,12Z)_18:2(9Z,12Z)) [plastoglobuli] => FA 16:3(7Z,10Z,13Z) chain [chloroplast] + 2 FA 18:2(9Z,12Z) chain [chloroplast] + TG backbone [chloroplast] | several | - | - | -
SLIME reaction | [GL0301] TG(18:3(9Z,12Z,15Z)/16:3(7Z,10Z,13Z)/18:1(9Z)) [plastoglobuli] => FA 16:3(7Z,10Z,13Z) chain [chloroplast] + FA 18:1(9Z) chain [chloroplast] + FA 18:3(9Z,12Z,15Z) chain [chloroplast] + TG backbone [chloroplast] | several | - | - | -
SLIME reaction | [GL0301] TG(16:2(7Z,10Z)_18:3(9Z,12Z,15Z)_18:3(9Z,12Z,15Z)) [plastoglobuli] => FA 16:2(7Z,10Z) chain [chloroplast] + 2 FA 18:3(9Z,12Z,15Z) chain [chloroplast] + TG backbone [chloroplast] | several | - | - | -
SLIME reaction | [GL0301] TG(16:3(7Z,10Z,13Z)_18:2(9Z,12Z)_18:3(9Z,12Z,15Z)) [plastoglobuli] => FA 16:3(7Z,10Z,13Z) chain [chloroplast] + FA 18:2(9Z,12Z) chain [chloroplast] + FA 18:3(9Z,12Z,15Z) chain [chloroplast] + TG backbone [chloroplast] | several | - | - | -
SLIME reaction | [GL0301] TG(16:3(7Z,10Z,13Z)_18:3(9Z,12Z,15Z)_18:3(9Z,12Z,15Z)) [plastoglobuli] => FA 16:3(7Z,10Z,13Z) chain [chloroplast] + 2 FA 18:3(9Z,12Z,15Z) chain [chloroplast] + TG backbone [chloroplast] | several | - | - | -
SLIME reaction | [GL0301] TG(18:1(9Z)/18:2(9Z,12Z)/18:0) [plastoglobuli] => FA 18:0 chain [chloroplast] + FA 18:1(9Z) chain [chloroplast] + FA 18:2(9Z,12Z) chain [chloroplast] + TG backbone [chloroplast] | several | - | - | -
SLIME reaction | [GL0301] TG(18:2(9Z,12Z)/18:2(9Z,12Z)/18:0) [plastoglobuli] => FA 18:0 chain [chloroplast] + 2 FA 18:2(9Z,12Z) chain [chloroplast] + TG backbone [chloroplast] | several | - | - | -
SLIME reaction | [GL0301] TG(18:1(9Z)/18:2(9Z,12Z)/18:1(9Z)) [plastoglobuli] => 2 FA 18:1(9Z) chain [chloroplast] + FA 18:2(9Z,12Z) chain [chloroplast] + TG backbone [chloroplast] | several | - | - | -
SLIME reaction | [GL0301] TG(18:2(9Z,12Z)/18:3(9Z,12Z,15Z)/18:0) [plastoglobuli] => FA 18:0 chain [chloroplast] + FA 18:2(9Z,12Z) chain [chloroplast] + FA 18:3(9Z,12Z,15Z) chain [chloroplast] + TG backbone [chloroplast] | several | - | - | -
SLIME reaction | [GL0301] TG(18:1(9Z)_18:2(9Z,12Z)_18:2(9Z,12Z)) [plastoglobuli] => FA 18:1(9Z) chain [chloroplast] + 2 FA 18:2(9Z,12Z) chain [chloroplast] + TG backbone [chloroplast] | several | - | - | -
SLIME reaction | [GL0301] TG(18:3(9Z,12Z,15Z)/18:3(9Z,12Z,15Z)/18:0) [plastoglobuli] => FA 18:0 chain [chloroplast] + 2 FA 18:3(9Z,12Z,15Z) chain [chloroplast] + TG backbone [chloroplast] | several | - | - | -
SLIME reaction | [GL0301] TG(18:1(9Z)_18:2(9Z,12Z)_18:3(9Z,12Z,15Z)) [plastoglobuli] => FA 18:1(9Z) chain [chloroplast] + FA 18:2(9Z,12Z) chain [chloroplast] + FA 18:3(9Z,12Z,15Z) chain [chloroplast] + TG backbone [chloroplast] | several | - | - | -
SLIME reaction | [GL0301] TG(18:2(9Z,12Z)/18:2(9Z,12Z)/18:2(9Z,12Z)) [plastoglobuli] => 3 FA 18:2(9Z,12Z) chain [chloroplast] + TG backbone [chloroplast] | several | - | - | -
SLIME reaction | [GL0301] TG(18:3(9Z,12Z,15Z)/18:3(9Z,12Z,15Z)/18:1(9Z)) [plastoglobuli] => FA 18:1(9Z) chain [chloroplast] + 2 FA 18:3(9Z,12Z,15Z) chain [chloroplast] + TG backbone [chloroplast] | several | - | - | -
SLIME reaction | [GL0301] TG(18:2(9Z,12Z)_18:2(9Z,12Z)_18:3(9Z,12Z,15Z)) [plastoglobuli] => 2 FA 18:2(9Z,12Z) chain [chloroplast] + FA 18:3(9Z,12Z,15Z) chain [chloroplast] + TG backbone [chloroplast] | several | - | - | -
SLIME reaction | [GL0301] TG(18:2(9Z,12Z)_18:3(9Z,12Z,15Z)_18:3(9Z,12Z,15Z)) [plastoglobuli] => FA 18:2(9Z,12Z) chain [chloroplast] + 2 FA 18:3(9Z,12Z,15Z) chain [chloroplast] + TG backbone [chloroplast] | several | - | - | -
SLIME reaction | [GL0301] TG(18:3(9Z,12Z,15Z)/18:3(9Z,12Z,15Z)/18:3(9Z,12Z,15Z)) [plastoglobuli] => 3 FA 18:3(9Z,12Z,15Z) chain [chloroplast] + TG backbone [chloroplast] | several | - | - | -
SLIME reaction | [FA0101] FA 16:1(7Z) [chloroplastMembrane] => FA 16:1(7Z) chain [chloroplast] + fatty acid backbone [chloroplast] | several | - | - | -
SLIME reaction | [FA0101] FA 16:2(7Z,10Z) [chloroplastMembrane] => FA 16:2(7Z,10Z) chain [chloroplast] + fatty acid backbone [chloroplast] | several | - | - | -
SLIME reaction | [FA0101] FA 16:3(7Z,10Z,13Z) [chloroplastMembrane] => FA 16:3(7Z,10Z,13Z) chain [chloroplast] + fatty acid backbone [chloroplast] | several | - | - | -
SLIME reaction | [FA0101] FA 18:2(9Z,12Z) [chloroplastMembrane] => FA 18:2(9Z,12Z) chain [chloroplast] + fatty acid backbone [chloroplast] | several | - | - | -
SLIME reaction | [FA0101] FA 18:3(9Z,12Z,15Z) [chloroplastMembrane] => FA 18:3(9Z,12Z,15Z) chain [chloroplast] + fatty acid backbone [chloroplast] | several | - | - | -
SLIME reaction | [PR010401] Chlorophyll_a => Chlorophyll backbone + Chlorophyll-a chain + Phytyl chain | chloroplast | - | - | -
SLIME reaction | [PR010401] Chlorophyll_b => Chlorophyll backbone + Chlorophyll-b chain + Phytyl chain | chloroplast | - | - | -

Subsystem: SLIME pseudo reaction